One subsystem of Generated by homology with MetaCyc database (JunGeng/Microbiota-D3), a genome-scale metabolic model of Megasphaera elsdenii: 3 reactions and 3 genes.

1. N-acetylgalactosamine-6-phosphate deacetylase;N-acetylglucosamine-6-phosphate deacetylase, EC 3.5.1.25
   N-acetyl-D-galactosamine 6-phosphate + H2O -> acetate + D-Galactosamine 6-phosphate  (system)
   Genes: WP_054335991.1
   Rhea 18150; KEGG R05168

2. 6-phosphotagatose kinase;D-tagatose-6-phosphate kinase, EC 2.7.1.144
   ATP + D-tagatofuranose 6-phosphate -> ADP + H+ + D-tagatofuranose 1,6-bisphosphate  (system)
   Genes: WP_054336059.1
   Rhea 12421; KEGG R03236

3. tagatose-1,6-bisphosphate aldolase;D-tagatose-1,6-bisphosphate aldolase;D-tagatose-1,6-diphosphate aldolase, EC 4.1.2.40
   D-tagatofuranose 1,6-bisphosphate -> glycerone phosphate + D-glyceraldehyde 3-phosphate  (system)
   Genes: WP_054336510.1
   Rhea 22949; KEGG R01069

Subsystem: D-galactosamine and N-acetyl-D-galactosamine degradation